"Vitamin and cofactor biosynthesis, Thiamine metabolism" in an organism or community that the file does not name
Subsystem of iPfu, Genome-scale metabolic model of Pyrococcus furiosus Strain DSM 3638 (zhanglab/GEM-iPfu), a genome-scale metabolic model of an organism or community that the file does not name. It holds 6 reactions and 2 genes.

1. 4-amino-2-methyl-5-phosphomethylpyrimidine synthetase
   H2O + NAD + 5-amino-1-(5-phospho-D-ribosyl)imidazole <-> NADH + 2 Formate (For) + Proton (H+) + 4-Amino-2-methyl-5-phosphomethylpyrimidine  (cytosol)
   Genes: PF1531

2. 2-methyl-4-amino-5-hydroxymethylpyrimidine-diphosphate:4-methyl-5-(2-phosphoethyl)-thiazole 2-methyl-4-aminopyridine-5-methenyltransferase, EC 2.5.1.3
   Proton (H+) + 4-Methyl-5-(2-phosphoethyl)-thiazole + 2-Methyl-4-amino-5-hydroxymethylpyrimidine diphosphate <-> Diphosphate + Thiamin monophosphate  (cytosol)
   Genes: PF1333

3. 2-methyl-4-amino-5-hydroxymethylpyrimidine-diphosphate:2-(2-carboxy-4-methylthiazol-5-yl)ethyl phosphate 2-methyl-4-aminopyrimidine-5-methenyltransferase (ThiE), EC 2.5.1.3
   Proton (H+) + 2-Methyl-4-amino-5-hydroxymethylpyrimidine diphosphate + 2-(2-Carboxy-4-methylthiazol-5-yl)ethyl phosphate <-> CO2 + Diphosphate + Thiamin monophosphate  (cytosol)
   Genes: PF1333

4. 4-amino-5-hydroxymethyl-2-methylpyrimidine synthetase
   NADH + Proton (H+) + 5-amino-1-(5-phospho-D-ribosyl)imidazole <-> NAD + Phosphate + Glycolaldehyde + 4-Amino-5-hydroxymethyl-2-methylpyrimidine  (cytosol)
   Genes: PF1531

5. ATP:4-amino-5-hydroxymethyl-2-methylpyrimidine 5-phosphotransferase, EC 2.7.1.49
   ATP + 4-Amino-5-hydroxymethyl-2-methylpyrimidine -> ADP + 4-Amino-2-methyl-5-phosphomethylpyrimidine  (cytosol)
   Genes: PF1333

6. ATP:4-amino-2-methyl-5-phosphomethylpyrimidine phosphotransferase, EC 2.7.4.7
   ATP + 4-Amino-2-methyl-5-phosphomethylpyrimidine <-> ADP + 2-Methyl-4-amino-5-hydroxymethylpyrimidine diphosphate  (cytosol)
   Genes: PF1333